AGORA2 Escherichia coli p0305293 8: Histidine metabolism
Organism: Escherichia coli p0305293 8
12 reactions and 9 genes.

reaction | equation | compartment | EC | gene rule | PMID
ATPPRT: ATP phosphoribosyltransferase | ATP + 5-Phospho-alpha-D-ribose 1-diphosphate => Diphosphate + 1-(5-Phosphoribosyl)-ATP | cytosol | 2.4.2.17 | 1116096.3.2597_1.peg | -
PRATPP: phosphoribosyl-ATP pyrophosphatase | H2O + 1-(5-Phosphoribosyl)-ATP => H+ + Diphosphate + 1-(5-Phosphoribosyl)-AMP | cytosol | 3.6.1.31 | 1116096.3.2604_5_4.peg | -
PRAMPC: phosphoribosyl-AMP cyclohydrolase | H2O + 1-(5-Phosphoribosyl)-AMP => 1-(5-Phosphoribosyl)-5-[(5-phosphoribosylamino)methylideneamino]imidazole-4-carboxamide | cytosol | 3.5.4.19 | 1116096.3.2604_5_4.peg | -
PRMICI: 1-(5-phosphoribosyl)-5-[(5-phosphoribosylamino)methylideneamino)imidazole-4-carboxamide isomerase | 1-(5-Phosphoribosyl)-5-[(5-phosphoribosylamino)methylideneamino]imidazole-4-carboxamide <=> 5-[(5-phospho-1-deoxyribulos-1-ylamino)methylideneamino]-1-(5-phosphoribosyl)imidazole-4-carboxamide | cytosol | 5.3.1.16 | 1116096.3.2602_6.peg | -
IG3PS: Imidazole-glycerol-3-phosphate synthase | L-glutamine + 5-[(5-phospho-1-deoxyribulos-1-ylamino)methylideneamino]-1-(5-phosphoribosyl)imidazole-4-carboxamide => 5-Amino-1-(5-Phospho-D-ribosyl)imidazole-4-carboxamide + D-erythro-1-(Imidazol-4-yl)glycerol 3-phosphate + L-glutamate + H+ | cytosol | 2.4.2.- | 1116096.3.2601_7.peg | -
IGPDH: imidazoleglycerol-phosphate dehydratase | D-erythro-1-(Imidazol-4-yl)glycerol 3-phosphate => H2O + 3-(Imidazol-4-yl)-2-oxopropyl phosphate | cytosol | 4.2.1.19 | 1116096.3.2600_11_8.peg | -
HSTPTr: Histidinol-phosphate aminotransferase (EC 2.6.1.9) | 2-Oxoglutarate + L-Histidinol phosphate <=> L-glutamate + 3-(Imidazol-4-yl)-2-oxopropyl phosphate | cytosol | 2.6.1.9 | 1116096.3.2599_9.peg | -
HISTP: histidinol-phosphatase | H2O + L-Histidinol phosphate => L-Histidinol + phosphate | cytosol | 3.1.3.15 | 1116096.3.2600_11_8.peg | -
HISTD: histidinol dehydrogenase | H2O + L-Histidinol + 2 NAD+ => 3 H+ + L-histidine + 2 NADH | cytosol | 1.1.1.23 | 1116096.3.2598_15.peg | -
HISTDOX: L-histidinol:NAD+ oxidoreductase | L-Histidinol + NAD+ <=> H+ + L-Histidinal + NADH | cytosol | - | ECP03052938_RS13115 | -
HISTLOX: L-histidinal:NAD+ oxidoreductase | H2O + L-Histidinal + NAD+ => 2 H+ + L-histidine + NADH | cytosol | - | ECP03052938_RS13115 | -
INHINDH: iad[c] amidohydrolase | H2O + Indole-3-acetamide => indole-3-acetate + Ammonium | cytosol | 3.5.1.4 | ECP03052938_RS03085 | -